Transport, golgi in Yarrowia lipolytica
Subsystem of Genome-scale model of Yarrowia lipolytica W29 (yhong075-sketch/iyali26_gem), a genome-scale metabolic model of Yarrowia lipolytica. It holds 4 reactions and 3 genes.

1. GDP-mannose antiport
   GDP-alpha-D-mannose [cytoplasm] + GMP [Golgi apparatus] -> GMP [cytoplasm] + GDP-alpha-D-mannose [Golgi apparatus]
   Genes: COBRAProtein767

2. 1D-myo-inositol 1-phosphate transport
   1D-myo-inositol 1-phosphate [cytoplasm] <-> 1D-myo-inositol 1-phosphate [Golgi apparatus]

3. phosphatidylcholine transport
   phosphatidylcholine [Golgi apparatus] <-> phosphatidylcholine [cytoplasm]
   Genes: YALI1_E05004g

4. UDP-D-galactose transport
   UDP-D-galactose [cytoplasm] -> UDP-D-galactose [Golgi apparatus]
   Genes: COBRAProtein995